One subsystem of output_orthofinder_from_UTI89 (PaulineGHG/aucomana), a genome-scale metabolic model of an organism or community that the file does not name: 3 reactions and 8 genes.

1. acetate kinase
   ATP + acetate ⇌ ADP + acetyl phosphate  (cytosol)
   Genes: (LF82_2233) or (LF82_0017)

2. phosphate acetyltransferase
   phosphate + acetyl-CoA ⇌ acetyl phosphate + CoA  (cytosol)
   Genes: (LF82_0583) or (LF82_1763)

3. hypothetical protein
   formate + acetyl-CoA ⇌ pyruvate + CoA  (cytosol)
   Genes: (LF82_2650) or (LF82_1624) or (LF82_1622) or (LF82_2234)

Genes: LF82_2233, LF82_0017, LF82_0583, LF82_1763, LF82_2650, LF82_1624, LF82_1622, LF82_2234

Subsystem: pyruvate fermentation to acetate IV